One subsystem of GCA_000828055.2 (dienerlab/2026_strain_course), a genome-scale metabolic model of an organism or community that the file does not name: 7 reactions and 5 genes.

- N-Acetyl-D-glucosamine + ATP => H+ + ADP + N-Acetyl-D-glucosamine 6-phosphate in the cytosol. ATP:N-acetyl-D-glucosamine 6-phosphotransferase (EC 2.7.1.59), encoded by CP010523_2_3260 or CP010523_2_4044. KEGG R01201; MetaNetX MNXR95249.
- H2O + N-Acetyl-D-glucosamine 6-phosphate => Acetate + D-Glucosamine phosphate in the cytosol. N-Acetyl-D-glucosamine-6-phosphate amidohydrolase (EC 3.5.1.25), encoded by CP010523_2_3673. KEGG R02059; MetaNetX MNXR95528.
- H2O + N-Acetyl-D-galactosamine 6-phosphate <=> Acetate + D-Galactosamine 6-phosphate in the cytosol. N-Acetyl-D-galactosamine 6-phosphate amidohydrolase (EC 3.5.1.25), encoded by CP010523_2_3673. KEGG R05168; MetaNetX MNXR109369.
- H2O + D-Glucosamine phosphate => NH3 + D-fructose-6-phosphate in the cytosol. D-glucosamine-6-phosphate aminohydrolase (ketol isomerizing) (EC 3.5.99.6), encoded by CP010523_2_3672. KEGG R00765; MetaNetX MNXR99905.
- H2O + D-Glucosamine phosphate => NH3 + 6-O-phosphonato-beta-D-fructofuranose in the cytosol. D-glucosamine-6-phosphate aminohydrolase (ketol isomerizing) (EC 3.5.99.6), encoded by CP010523_2_3672.
- ATP + GLUM => H+ + ADP + D-Glucosamine phosphate in the cytosol. ATP:D-glucosamine 6-phosphotransferase (EC 2.7.1.1, 2.7.1.2), encoded by CP010523_2_1368. KEGG R01961; MetaNetX MNXR100613.
- ATP + N-Acetyl-beta-D-glucosamine => H+ + ADP + N-Acetyl-D-glucosamine 6-phosphate in the cytosol. ATP:N-acetyl-D-glucosamine 6-phosphotransferase (EC 2.7.1.59), encoded by CP010523_2_3260 or CP010523_2_4044.

Genes: CP010523_2_3672, CP010523_2_3260, CP010523_2_4044, CP010523_2_1368, CP010523_2_3673

Subsystem: chitin derivatives degradation